One subsystem of Path2Models BMID000000142296, a genome-scale metabolic model of Streptococcus suis SS12: 23 reactions and 16 genes.
The model assigns no subsystems; reactions are grouped by the KEGG pathway of their KEGG reaction, so a group may be only a fragment of its pathway. Arrows are two-way because the pipeline did not curate directions.

- H2O + L-glutamine zwitterion + 5-phosphoribosyl diphosphate <=> diphosphate(3-) + 5-phosphonato-D-ribosylaminium(1-) + L-glutamate in the intracellular. 5-phosphoribosylamine:diphosphate phospho-alpha-D-ribosyltransferase (glutamate-amidating) (EC 2.4.2.14), encoded by SSU12_0029. KEGG R01072.
- H2O + 2 ATP + L-glutamine zwitterion + bicarbonate <=> 2 H(+) + carbamoyl phosphate(2-) + 2 ADP + L-glutamate + phosphate in the intracellular. hydrogen-carbonate:L-glutamine amido-ligase (ADP-forming, carbamate-phosphorylating) (EC 6.3.5.5), encoded by SSU12_0736 or SSU12_0737. KEGG R00575.
- H(+) + N-carbamoyl-L-aspartate(2-) + phosphate <=> carbamoyl phosphate(2-) + L-aspartate(1-) in the intracellular. carbamoyl-phosphate:L-aspartate carbamoyltransferase (EC 2.1.3.2), encoded by SSU12_0735. KEGG R01397.
- H(+) + IMP(2-) + L-aspartate(1-) + GTP <=> 2 H(+) + GDP(2-) + N(6)-(1,2-dicarboxylatoethyl)-AMP(4-) + phosphate in the intracellular. IMP:L-aspartate ligase (GDP-forming) (EC 6.3.4.4), encoded by SSU12_1902. KEGG R01135.
- AMP + fumarate(2-) <=> N(6)-(1,2-dicarboxylatoethyl)-AMP(4-) in the intracellular. N6-(1,2-dicarboxyethyl)AMP AMP-lyase (fumarate-forming) (EC 4.3.2.2), encoded by SSU12_0038. KEGG R01083.
- H(+) + diphosphate(3-) + AMP + L-asparagine zwitterion <=> NH4(+) + ATP + L-aspartate(1-) in the intracellular. L-aspartate:ammonia ligase (AMP-forming) (EC 6.3.1.1, 6.3.5.4), encoded by SSU12_0429 or SSU12_0322. KEGG R00483.
- NH4(+) + L-aspartate(1-) <=> L-asparagine zwitterion + H2O in the intracellular. L-Asparagine amidohydrolase (EC 3.5.1.1, 3.5.1.38, 3.5.5.4), encoded by SSU12_0322 or SSU12_0429. KEGG R00485.
- H2O + ATP + L-glutamine zwitterion + L-aspartate(1-) <=> H(+) + diphosphate(3-) + AMP + L-asparagine zwitterion + L-glutamate in the intracellular. L-aspartate:L-glutamine amido-ligase (AMP-forming) (EC 6.3.5.4), encoded by SSU12_0322 or SSU12_0429. KEGG R00578.
- pyruvate + L-glutamate <=> 2-oxoglutarate + L-alanine zwitterion in the intracellular. L-Alanine:2-oxoglutarate aminotransferase (EC 2.6.1.2), encoded by SSU12_0326. KEGG R00258.
- H2O + NADP(+) + L-glutamate <=> H(+) + NH4(+) + 2-oxoglutarate + NADPH in the intracellular. L-Glutamate:NADP+ oxidoreductase (deaminating) (EC 1.4.1.13, 1.4.1.2, 1.4.1.3, 1.4.1.4), encoded by SSU12_0236. KEGG R00248.
- H2O + NAD(+) + L-glutamate <=> H(+) + NADH(2-) + NH4(+) + 2-oxoglutarate in the intracellular. L-glutamate:NAD+ oxidoreductase (deaminating) (EC 1.4.1.2, 1.4.1.3, 1.4.1.4), encoded by SSU12_0236. KEGG R00243.
- H(+) + NADH(2-) + 2-oxoglutarate + L-glutamine zwitterion <=> NAD(+) + 2 L-glutamate in the intracellular. L-glutamate:NAD+ oxidoreductase (transaminating) (EC 1.4.1.14), encoded by SSU12_0236. KEGG R00093.
- H(+) + L-glutamine zwitterion + ADP + phosphate <=> NH4(+) + ATP + L-glutamate in the intracellular. L-Glutamate:ammonia ligase (ADP-forming) (EC 6.3.1.2), encoded by SSU12_0157. KEGG R00253.
- L-glutamine zwitterion + beta-D-fructofuranose 6-phosphate(2-) <=> 2-ammonio-2-deoxy-D-glucopyranose 6-phosphate(1-) + L-glutamate in the intracellular. L-glutamine:D-fructose-6-phosphate isomerase (deaminating) (EC 2.6.1.16), encoded by SSU12_0508 or SSU12_0590. KEGG R00768.
- H2O + L-glutamine zwitterion <=> NH4(+) + L-glutamate in the intracellular. L-Glutamine amidohydrolase (EC 1.4.1.13, 1.4.7.1, 3.5.1.2, 3.5.1.38, 4.3.3.6, 6.3.5.4, 6.3.5.5), encoded by SSU12_0157. KEGG R00256.
- H(+) + 2-oxoglutarate + L-glutamine zwitterion + NADPH <=> NADP(+) + 2 L-glutamate in the intracellular. L-Glutamate:NADP+ oxidoreductase (transaminating) (EC 1.4.1.13), encoded by SSU12_0236. KEGG R00114.
- oxaloacetate + L-glutamate <=> 2-oxoglutarate + L-aspartate(1-) in the intracellular. L-Aspartate:2-oxoglutarate aminotransferase (EC 2.6.1.1), encoded by SSU12_0326. KEGG R00355.
- H(+) + diphosphate(3-) + AMP + (N(omega)-L-arginino)succinate(1-) <=> L-citrulline zwitterion + ATP + L-aspartate(1-) in the intracellular. L-Citrulline:L-aspartate ligase (AMP-forming) (EC 6.3.4.5), encoded by SSU12_1957. KEGG R01954.
- pyruvate + L-aspartate(1-) <=> L-alanine zwitterion + oxaloacetate in the intracellular. L-alanine:oxaloacetate aminotransferase (EC 2.6.1.12), encoded by SSU12_0326. KEGG R00400.
- pyruvate + glycine <=> L-alanine zwitterion + glyoxylate in the intracellular. L-Alanine:glyoxylate aminotransferase (EC 2.6.1.44), encoded by SSU12_0326. KEGG R00369.
- H2O + L-alanine zwitterion + NAD(+) <=> H(+) + NADH(2-) + NH4(+) + pyruvate in the intracellular. L-Alanine:NAD+ oxidoreductase (deaminating) (EC 1.4.1.1), encoded by SSU12_0326. KEGG R00396.
- 3 H(+) + carbamoyl phosphate(2-) + 2 ADP + phosphate <=> CO(2) + NH4(+) + H2O + 2 ATP in the intracellular. Carbon-dioxide:ammonia ligase (ADP-forming,carbamate-phosphorylating) (EC 6.3.4.16), encoded by SSU12_0583. KEGG R00149.
- L-argininium(1+) + fumarate(2-) <=> (N(omega)-L-arginino)succinate(1-) in the intracellular. 2-(Nomega-L-arginino)succinate arginine-lyase (fumarate-forming) (EC 4.3.2.1), encoded by SSU12_1956. KEGG R01086.

Genes: SSU12_0029, SSU12_0038, SSU12_1902, SSU12_0736, SSU12_0737, SSU12_0735, SSU12_0429, SSU12_0322, SSU12_1957, SSU12_1956, SSU12_0326, SSU12_0236, SSU12_0157, SSU12_0508, SSU12_0590, SSU12_0583

Subsystem: Alanine, aspartate and glutamate metabolism